Cardiolipin Biosynthesis CL(14:0/18:4(6Z,9Z,12Z,15Z)/16:0/16:0) (SMP0201298)

Organism: Homo sapiens
Category: Metabolic

Description
Cardiolipin (CL) is an important component of the inner mitochondrial membrane where it constitutes about 20% of the total lipid composition. It is essential for the optimal function of numerous enzymes that are involved in mitochondrial energy metabolism (Wikipedia). Cardiolipin biosynthesis occurs mainly in the mitochondria, but there also exists an alternative synthesis route for CDP-diacylglycerol that takes place in the endoplasmic reticulum. This second route may supplement this pathway. All membrane-localized enzymes are coloured dark green in the image. First, dihydroxyacetone phosphate (or glycerone phosphate) from glycolysis is used by the cytosolic enzyme glycerol-3-phosphate dehydrogenase [NAD(+)] to synthesize sn-glycerol 3-phosphate. Second, the mitochondrial outer membrane enzyme glycerol-3-phosphate acyltransferase esterifies an acyl-group to the sn-1 position of sn-glycerol 3-phosphate to form 1-acyl-sn-glycerol 3-phosphate (lysophosphatidic acid or LPA). Third, the enzyme 1-acyl-sn-glycerol-3-phosphate acyltransferase converts LPA into phosphatidic acid (PA or 1,2-diacyl-sn-glycerol 3-phosphate) by esterifying an acyl-group to the sn-2 position of the glycerol backbone. PA is then transferred to the inner mitochondrial membrane to continue cardiolipin synthesis. Fourth, magnesium-dependent phosphatidate cytidylyltransferase catalyzes the conversion of PA into CDP-diacylglycerol. Fifth, CDP-diacylglycerol--glycerol-3-phosphate 3-phosphatidyltransferase synthesizes phosphatidylglycerophosphate (PGP). Sixth, phosphatidylglycerophosphatase and protein-tyrosine phosphatase dephosphorylates PGP to form phosphatidylglycerol (PG). Last, cardiolipin synthase catalyzes the synthesis of cardiolipin by transferring a phosphatidyl group from a second CDP-diacylglycerol to PG. It requires a divalent metal cation cofactor.

Reactions among these elements
1. Dihydroxyacetone phosphate + NADH => Glycerol 3-phosphate + NAD; catalysed by Glycerol-3-phosphate dehydrogenase [NAD(+)], cytoplasmic (GPD1)
2. Tetradecanoyl-CoA  + Glycerol 3-phosphate => Coenzyme A + LysoPA(14:0/0:0); catalysed by Glycerol-3-phosphate acyltransferase (GPAM), glycerol-3-phosphate acyltransferase
3. LysoPA(14:0/0:0) + Stearidonoyl-CoA => Coenzyme A + PA(14:0/18:4(6Z,9Z,12Z,15Z)); catalysed by 1-Acyl-sn-glycerol-3-phosphate acyltransferase epsilon

Proteins
Glycerol-3-phosphate dehydrogenase [NAD(+)], cytoplasmic (GPD1, P21695); 1-Acyl-sn-glycerol-3-phosphate acyltransferase epsilon (AGPAT5, Q9NUQ2); Phosphatidate cytidylyltransferase 2 (CDS2, O95674); CDP-diacylglycerol--glycerol-3-phosphate 3-phosphatidyltransferase, mitochondrial (PGS1, Q32NB8); Phosphatidylglycerophosphatase and protein-tyrosine phosphatase 1 (PTPMT1, Q8WUK0); Cardiolipin synthase (CRLS1, Q9UJA2); Glycerol-3-phosphate acyltransferase

Genes in the diagram
GPAM

Metabolites
CDP-DG(16:0/16:0); Coenzyme A; Cytidine monophosphate; Cytidine triphosphate; Dihydroxyacetone phosphate; Glycerol 3-phosphate; Hydrogen Ion; LysoPA(14:0/0:0); NAD; NADH; PA(14:0/18:4(6Z,9Z,12Z,15Z)); PG(16:0/16:0); Phosphate; Pyrophosphate; Stearidonoyl-CoA; Tetradecanoyl-CoA ; Water

References
PMID 16678169, PMID 21173190, PMID 22409430, PMID 16460752, PMID 24549054, PMID 7772607, PMID 14702039, PMID 17974005